Fatty acid biosynthesis in Nocardia niigatensis NBRC 100131
Subsystem of 1206733.4 (emmamglass/ProbioticsAndWomensHealth), a genome-scale metabolic model of Nocardia niigatensis NBRC 100131. It holds 38 reactions and 75 genes.
The model file names no subsystems; reactions are grouped by the subsystem or pathway that their identifiers have in BiGG, VMH, KEGG or MetaCyc, so a group may be only a fragment of its pathway.
Gene identifiers with a prefix, such as psea:WY02_08920, appear to be sequence matches in KEGG and can belong to other species.

1. (3R)-3-Hydroxypalmitoyl-[acyl-carrier-protein]:NADP+ oxidoreductase, EC 1.1.1.100, 2.3.1.85, 2.3.1.86
   NADP + 2 H+ + R-3-hydroxypalmitoyl-acyl-carrierprotein- <-> NADPH + 3-oxohexadecanoyl-acp  (cytosol)
   Genes: psea:WY02_08920 or mye:AB431_25155 or rcr:NCTC10994_03309 or nsr:NS506_03295 or nsr:NS506_00423 or htu:Htur_3779 or cwo:Cwoe_2839 or nfr:ERS450000_01504 or halm:FCF25_15080 or sdv:BN159_2512 or ndk:I601_0570 or agt:EYD00_24865 or dwd:DSCW_59060 or mye:AB431_15990 or syc:syc0845_c or gta:BCM27_05025 or pstg:E8M01_08130 or nsr:NS506_01278 or bfx:BC359_19745 or erz:ER308_18280 or dae:Dtox_1180 or dwd:DSCW_59070 or abac:LuPra_04426 or nno:NONO_c48330 or mnv:MNVI_06170 or nsl:BOX37_21985 or sma:SAVERM_2370 or cyj:Cyan7822_0010 or pol:Bpro_0092 or aba:Acid345_0265 or sma:SAVERM_7259 or rer:RER_51740 or hqi:H9L05_06265 or nsr:NS506_02387

2. 3-oxoacyl-[acyl-carrier-protein] synthase, EC 2.3.1.179, 2.3.1.180, 2.3.1.41
   Myristoyl-ACP + Malonyl-acyl-carrierprotein- <-> CO2 + 3-oxohexadecanoyl-acp + ACP  (cytosol)
   Genes: cell:CBR65_03450 or psuu:Psuf_018820 or ssyi:EKG83_07645 or psuu:Psuf_066890 or nsr:NS506_03603 or sxi:SXIM_24730 or amyy:YIM_39345 or acta:C1701_06050 or kal:KALB_1840 or nsr:NS506_02387

3. 3-oxo-hexanoyl-[acyl-carrier protein] synthase, EC 2.3.1.179, 2.3.1.180, 2.3.1.41
   Butyryl-ACP + Malonyl-acyl-carrierprotein- <-> ACP + CO2 + 3-Oxohexanoyl-[acp]  (cytosol)
   Genes: cell:CBR65_03450 or psuu:Psuf_018820 or ssyi:EKG83_07645 or psuu:Psuf_066890 or nsr:NS506_03603 or sxi:SXIM_24730 or amyy:YIM_39345 or acta:C1701_06050 or kal:KALB_1840 or nsr:NS506_02387

4. 3-Hydroxyhexanoyl-[Acyl-Carrier Protein] Reductase, EC 1.1.1.100, 2.3.1.85, 2.3.1.86
   D-3-Hydroxyhexanoyl-[acp] + NADP <-> 3-Oxohexanoyl-[acp] + NADPH  (cytosol)
   Genes: psea:WY02_08920 or mye:AB431_25155 or rcr:NCTC10994_03309 or nsr:NS506_03295 or nsr:NS506_00423 or htu:Htur_3779 or cwo:Cwoe_2839 or nfr:ERS450000_01504 or halm:FCF25_15080 or sdv:BN159_2512 or ndk:I601_0570 or agt:EYD00_24865 or dwd:DSCW_59060 or mye:AB431_15990 or syc:syc0845_c or gta:BCM27_05025 or pstg:E8M01_08130 or nsr:NS506_01278 or bfx:BC359_19745 or erz:ER308_18280 or dae:Dtox_1180 or dwd:DSCW_59070 or abac:LuPra_04426 or nno:NONO_c48330 or mnv:MNVI_06170 or nsl:BOX37_21985 or sma:SAVERM_2370 or cyj:Cyan7822_0010 or pol:Bpro_0092 or aba:Acid345_0265 or sma:SAVERM_7259 or rer:RER_51740 or hqi:H9L05_06265 or nsr:NS506_02387

5. 3-oxo-decanoyl-[acyl-carrier protein] synthase, EC 2.3.1.179, 2.3.1.180, 2.3.1.41
   Octanoyl-ACP + Malonyl-acyl-carrierprotein- <-> CO2 + 3-oxodecanoyl-acp + ACP  (cytosol)
   Genes: cell:CBR65_03450 or psuu:Psuf_018820 or ssyi:EKG83_07645 or psuu:Psuf_066890 or nsr:NS506_03603 or sxi:SXIM_24730 or amyy:YIM_39345 or acta:C1701_06050 or kal:KALB_1840 or nsr:NS506_02387

6. (3R)-3-Hydroxydecanoyl-[acyl-carrier-protein]:NADP+ oxidoreductase, EC 1.1.1.100, 2.3.1.85, 2.3.1.86
   (R)-3-Hydroxydecanoyl-[acyl-carrier protein] + NADP <-> 3-oxodecanoyl-acp + NADPH + H+  (cytosol)
   Genes: psea:WY02_08920 or mye:AB431_25155 or rcr:NCTC10994_03309 or nsr:NS506_03295 or nsr:NS506_00423 or htu:Htur_3779 or cwo:Cwoe_2839 or nfr:ERS450000_01504 or halm:FCF25_15080 or sdv:BN159_2512 or ndk:I601_0570 or agt:EYD00_24865 or dwd:DSCW_59060 or mye:AB431_15990 or syc:syc0845_c or gta:BCM27_05025 or pstg:E8M01_08130 or nsr:NS506_01278 or bfx:BC359_19745 or erz:ER308_18280 or dae:Dtox_1180 or dwd:DSCW_59070 or abac:LuPra_04426 or nno:NONO_c48330 or mnv:MNVI_06170 or nsl:BOX37_21985 or sma:SAVERM_2370 or cyj:Cyan7822_0010 or pol:Bpro_0092 or aba:Acid345_0265 or sma:SAVERM_7259 or rer:RER_51740 or hqi:H9L05_06265 or nsr:NS506_02387

7. Beta-Ketoacyl-Acp Synthetase, EC 2.3.1.179, 2.3.1.180, 2.3.1.41
   Dodecanoyl-ACP + Malonyl-acyl-carrierprotein- <-> CO2 + 3-oxotetradecanoyl-acp + ACP  (cytosol)
   Genes: cell:CBR65_03450 or psuu:Psuf_018820 or ssyi:EKG83_07645 or psuu:Psuf_066890 or nsr:NS506_03603 or sxi:SXIM_24730 or amyy:YIM_39345 or acta:C1701_06050 or kal:KALB_1840 or nsr:NS506_02387

8. 3-Oxo-Meristoyl-[Acyl-Carrier Protein] Reductase, EC 1.1.1.100, 2.3.1.85, 2.3.1.86
   HMA + NADP <-> 3-oxotetradecanoyl-acp + NADPH  (cytosol)
   Genes: psea:WY02_08920 or mye:AB431_25155 or rcr:NCTC10994_03309 or nsr:NS506_03295 or nsr:NS506_00423 or htu:Htur_3779 or cwo:Cwoe_2839 or nfr:ERS450000_01504 or halm:FCF25_15080 or sdv:BN159_2512 or ndk:I601_0570 or agt:EYD00_24865 or dwd:DSCW_59060 or mye:AB431_15990 or syc:syc0845_c or gta:BCM27_05025 or pstg:E8M01_08130 or nsr:NS506_01278 or bfx:BC359_19745 or erz:ER308_18280 or dae:Dtox_1180 or dwd:DSCW_59070 or abac:LuPra_04426 or nno:NONO_c48330 or mnv:MNVI_06170 or nsl:BOX37_21985 or sma:SAVERM_2370 or cyj:Cyan7822_0010 or pol:Bpro_0092 or aba:Acid345_0265 or sma:SAVERM_7259 or rer:RER_51740 or hqi:H9L05_06265 or nsr:NS506_02387

9. 3-oxo-octanoyl-[acyl-carrier protein] synthase, EC 2.3.1.179, 2.3.1.180, 2.3.1.41
   Hexanoyl-ACP + H+ + Malonyl-acyl-carrierprotein- <-> CO2 + 3-oxooctanoyl-acp + ACP  (cytosol)
   Genes: cell:CBR65_03450 or psuu:Psuf_018820 or ssyi:EKG83_07645 or psuu:Psuf_066890 or nsr:NS506_03603 or sxi:SXIM_24730 or amyy:YIM_39345 or acta:C1701_06050 or kal:KALB_1840 or nsr:NS506_02387

10. (3R)-3-Hydroxyoctanoyl-[acyl-carrier-protein]:NADP+ oxidoreductase, EC 1.1.1.100, 2.3.1.85, 2.3.1.86
   (R)-3-Hydroxyoctanoyl-[acyl-carrier protein] + NADP <-> 3-oxooctanoyl-acp + NADPH + H+  (cytosol)
   Genes: psea:WY02_08920 or mye:AB431_25155 or rcr:NCTC10994_03309 or nsr:NS506_03295 or nsr:NS506_00423 or htu:Htur_3779 or cwo:Cwoe_2839 or nfr:ERS450000_01504 or halm:FCF25_15080 or sdv:BN159_2512 or ndk:I601_0570 or agt:EYD00_24865 or dwd:DSCW_59060 or mye:AB431_15990 or syc:syc0845_c or gta:BCM27_05025 or pstg:E8M01_08130 or nsr:NS506_01278 or bfx:BC359_19745 or erz:ER308_18280 or dae:Dtox_1180 or dwd:DSCW_59070 or abac:LuPra_04426 or nno:NONO_c48330 or mnv:MNVI_06170 or nsl:BOX37_21985 or sma:SAVERM_2370 or cyj:Cyan7822_0010 or pol:Bpro_0092 or aba:Acid345_0265 or sma:SAVERM_7259 or rer:RER_51740 or hqi:H9L05_06265 or nsr:NS506_02387

11. Acetoacetyl-[Acyl-Carrier Protein] Synthase, EC 2.3.1.179, 2.3.1.180, 2.3.1.41
   Acetyl-ACP + Malonyl-acyl-carrierprotein- <-> CO2 + Acetoacetyl-ACP + ACP  (cytosol)
   Genes: cell:CBR65_03450 or psuu:Psuf_018820 or ssyi:EKG83_07645 or psuu:Psuf_066890 or nsr:NS506_03603 or sxi:SXIM_24730 or amyy:YIM_39345 or acta:C1701_06050 or kal:KALB_1840 or nsr:NS506_02387

12. (3R)-3-Hydroxybutanoyl-[acyl-carrier protein]:NADP+ oxidoreductase, EC 1.1.1.100, 2.3.1.85, 2.3.1.86
   (R)-3-Hydroxybutanoyl-[acyl-carrier protein] + NADP <-> Acetoacetyl-ACP + NADPH  (cytosol)
   Genes: psea:WY02_08920 or mye:AB431_25155 or rcr:NCTC10994_03309 or nsr:NS506_03295 or nsr:NS506_00423 or htu:Htur_3779 or cwo:Cwoe_2839 or nfr:ERS450000_01504 or halm:FCF25_15080 or sdv:BN159_2512 or ndk:I601_0570 or agt:EYD00_24865 or dwd:DSCW_59060 or mye:AB431_15990 or syc:syc0845_c or gta:BCM27_05025 or pstg:E8M01_08130 or nsr:NS506_01278 or bfx:BC359_19745 or erz:ER308_18280 or dae:Dtox_1180 or dwd:DSCW_59070 or abac:LuPra_04426 or nno:NONO_c48330 or mnv:MNVI_06170 or nsl:BOX37_21985 or sma:SAVERM_2370 or cyj:Cyan7822_0010 or pol:Bpro_0092 or aba:Acid345_0265 or sma:SAVERM_7259 or rer:RER_51740 or hqi:H9L05_06265 or nsr:NS506_02387

13. 3-oxo-dodecanoyl-[acyl-carrier protein] synthase, EC 2.3.1.179, 2.3.1.180, 2.3.1.41
   Decanoyl-ACP + Malonyl-acyl-carrierprotein- <-> CO2 + 3-oxododecanoyl-acp + ACP  (cytosol)
   Genes: cell:CBR65_03450 or psuu:Psuf_018820 or ssyi:EKG83_07645 or psuu:Psuf_066890 or nsr:NS506_03603 or sxi:SXIM_24730 or amyy:YIM_39345 or acta:C1701_06050 or kal:KALB_1840 or nsr:NS506_02387

14. 3-Oxo-Dodecanoyl-[Acyl-Carrier Protein] Reductase, EC 1.1.1.100, 2.3.1.85, 2.3.1.86
   D-3-Hydroxydodecanoyl-[acp] + NADP <-> 3-oxododecanoyl-acp + NADPH  (cytosol)
   Genes: psea:WY02_08920 or mye:AB431_25155 or rcr:NCTC10994_03309 or nsr:NS506_03295 or nsr:NS506_00423 or htu:Htur_3779 or cwo:Cwoe_2839 or nfr:ERS450000_01504 or halm:FCF25_15080 or sdv:BN159_2512 or ndk:I601_0570 or agt:EYD00_24865 or dwd:DSCW_59060 or mye:AB431_15990 or syc:syc0845_c or gta:BCM27_05025 or pstg:E8M01_08130 or nsr:NS506_01278 or bfx:BC359_19745 or erz:ER308_18280 or dae:Dtox_1180 or dwd:DSCW_59070 or abac:LuPra_04426 or nno:NONO_c48330 or mnv:MNVI_06170 or nsl:BOX37_21985 or sma:SAVERM_2370 or cyj:Cyan7822_0010 or pol:Bpro_0092 or aba:Acid345_0265 or sma:SAVERM_7259 or rer:RER_51740 or hqi:H9L05_06265 or nsr:NS506_02387

15. 3-Oxoacyl-[Acyl-Carrier-Protein] Synthase Homolog, EC 2.3.1.-, 2.3.1.179, 2.3.1.41
   hexadecanoyl-acp + H+ + Malonyl-acyl-carrierprotein- <-> 3-Oxostearoyl-[acp] + CO2 + ACP  (cytosol)
   Genes: cell:CBR65_03450 or psuu:Psuf_018820 or ssyi:EKG83_07645 or psuu:Psuf_066890 or nsr:NS506_03603 or sxi:SXIM_24730 or amyy:YIM_39345 or acta:C1701_06050 or kal:KALB_1840 or nsr:NS506_02387

16. FabD, EC 2.3.1.39, 2.3.1.85, 2.3.1.86
   H+ + Malonyl-CoA + ACP <-> CoA + Malonyl-acyl-carrierprotein-  (cytosol)
   Genes: nno:NONO_c04040 or nsr:NS506_02387

17. Fatty-Acyl-Acp Hydrolase (N-C8:0), EC 3.1.2.-, 3.1.2.14
   H2O + Octanoyl-ACP <-> octanoate + H+ + ACP  (cytosol)
   Genes: ote:Oter_0985

18. Fatty-Acyl-Acp Hydrolase (N-C10:0), EC 3.1.2.-, 3.1.2.14
   H2O + Decanoyl-ACP <-> Decanoate + H+ + ACP  (cytosol)
   Genes: ote:Oter_0985

19. 3.1.2.21-RXN, EC 3.1.2.14
   H2O + Dodecanoyl-ACP <-> ddca + H+ + ACP  (cytosol)
   Genes: ote:Oter_0985

20. 3-oxoacyl-[acyl-carrier-protein] synthase III, beta-ketoacyl-ACP synthase III / 3-ketoacyl-acyl carrier protein synthase III (KAS III), EC 2.3.1.179, 2.3.1.180, 2.3.1.38
   Acetyl-CoA + ACP <-> CoA + Acetyl-ACP  (cytosol)
   Genes: nsr:NS506_02387

21. [Acyl-Carrier-Protein] Acetyltransferase
   CoA + H+ + hexadecanoyl-acp <-> Palmitoyl-CoA + ACP  (cytosol)

22. Acyl-Coenzyme A Ligase, EC 6.2.1.3
   Palmitate + ATP + CoA -> Palmitoyl-CoA + PPi + AMP + H+  (cytosol)
   Genes: eke:EK0264_02485 or mrm:A7982_09042 or nah:F5544_31865 or bli:BL01325 or rpa:RPA3299 or cuu:BKK79_31810 or mgi:Mflv_0027 or aoi:AORI_6599 or ele:Elen_2879 or atm:ANT_28660 or sdx:C4B68_38105 or nsr:NS506_04760 or rme:Rmet_2525 or salf:SMD44_04790 or nsr:NS506_04727 or nsr:NS506_05107 or bih:BIP78_0260 or rha:RHA1_ro06989 or pfae:AJGP001_14880 or mdu:MDUV_36740 or nsr:NS506_05325 or nsr:NS506_03297 or rpf:Rpic12D_0116 or amq:AMETH_4397

23. ACCOACr, EC 6.4.1.2
   ATP + Acetyl-CoA + H2CO3 -> Malonyl-CoA + ADP + Phosphate + H+  (cytosol)
   Genes: nsr:NS506_07298 or nad:NCTC11293_04618 or lfr:LC40_0226 or nad:NCTC11293_04619

24. 2enoyl-acp reductase (c4:0), EC 1.3.1.9, 2.3.1.86
   NAD + Butyryl-ACP <-> But-2-enoyl-[acyl-carrier protein] + NADH + 2 H+  (cytosol)
   Genes: gbi:PG2T_08355 or nsr:NS506_02387

25. Crotonoyl-[Acyl-Carrier-Protein] Hydratase, EC 4.2.1.58
   (R)-3-Hydroxybutanoyl-[acyl-carrier protein] <-> H2O + But-2-enoyl-[acyl-carrier protein]  (cytosol)
   Genes: mhey:H2LOC_013290 or nsr:NS506_02387

26. C-acyltransferase(decarboxylating, oxoacyl- and enoyl-reducing), EC 1.3.1.9, 2.3.1.86
   NAD + Myristoyl-ACP <-> (2E)-Tetradecenoyl-[acp] + NADH + 2 H+  (cytosol)
   Genes: gbi:PG2T_08355 or nsr:NS506_02387

27. Fatty-Acid Synthase, EC 2.3.1.85, 2.3.1.86, 4.2.1.59
   HMA <-> H2O + (2E)-Tetradecenoyl-[acp]  (cytosol)
   Genes: mhey:H2LOC_013290 or nsr:NS506_02387

28. Trans Dodec-2-Enoyl-[Acp] Reductase, EC 1.3.1.9, 2.3.1.86
   NAD + Dodecanoyl-ACP <-> (2E)-Dodecenoyl-[acp] + NADH + 2 H+  (cytosol)
   Genes: gbi:PG2T_08355 or nsr:NS506_02387

29. Fatty-Acid Synthase, EC 2.3.1.85, 2.3.1.86, 4.2.1.58
   D-3-Hydroxydodecanoyl-[acp] <-> H2O + (2E)-Dodecenoyl-[acp]  (cytosol)
   Genes: mhey:H2LOC_013290 or nsr:NS506_02387

30. 2enoyl-acp reductase (c16:0), EC 1.3.1.9, 2.3.1.86
   NAD + hexadecanoyl-acp <-> (2E)-Hexadecenoyl-[acp] + NADH + H+  (cytosol)
   Genes: gbi:PG2T_08355 or nsr:NS506_02387

31. Fatty-Acid Synthase, EC 2.3.1.85, 2.3.1.86, 4.2.1.61
   2 H+ + R-3-hydroxypalmitoyl-acyl-carrierprotein- <-> H2O + (2E)-Hexadecenoyl-[acp]  (cytosol)
   Genes: mhey:H2LOC_013290 or nsr:NS506_02387

32. Trans Oct-2-Enoyl-[Acp] Reductase, EC 1.3.1.9, 2.3.1.86
   NAD + Octanoyl-ACP <-> (2E)-Octenoyl-[acp] + NADH + H+  (cytosol)
   Genes: gbi:PG2T_08355 or nsr:NS506_02387

33. Fatty-Acid Synthase, EC 2.3.1.85, 2.3.1.86, 4.2.1.58
   (R)-3-Hydroxyoctanoyl-[acyl-carrier protein] <-> H2O + (2E)-Octenoyl-[acp]  (cytosol)
   Genes: mhey:H2LOC_013290 or nsr:NS506_02387

34. 2enoyl-acp reductase (c10:0), EC 1.3.1.9, 2.3.1.86
   NAD + Decanoyl-ACP <-> (2E)-Decenoyl-[acp] + NADH + 2 H+  (cytosol)
   Genes: gbi:PG2T_08355 or nsr:NS506_02387

35. decenoyl-[acyl-carrier-protein] delta2-trans-delta3-cis-isomerase, EC 5.3.3.14
   (2E)-Decenoyl-[acp] <-> cis-3-Decenoyl-[acyl-carrier protein]  (cytosol)
   Genes: mhey:H2LOC_013290

36. Fatty-Acid Synthase, EC 2.3.1.85, 2.3.1.86, 4.2.1.58
   (R)-3-Hydroxydecanoyl-[acyl-carrier protein] <-> H2O + H+ + (2E)-Decenoyl-[acp]  (cytosol)
   Genes: mhey:H2LOC_013290 or nsr:NS506_02387

37. Trans Hex-2-Enoyl-[Acp]-Reductase, EC 1.3.1.9, 2.3.1.86
   NAD + Hexanoyl-ACP <-> (2E)-Hexenoyl-[acp] + NADH + H+  (cytosol)
   Genes: gbi:PG2T_08355 or nsr:NS506_02387

38. Fatty-Acid Synthase, EC 2.3.1.85, 2.3.1.86, 4.2.1.58
   D-3-Hydroxyhexanoyl-[acp] <-> H2O + (2E)-Hexenoyl-[acp]  (cytosol)
   Genes: mhey:H2LOC_013290 or nsr:NS506_02387